One subsystem of Lactobacillus casei W56 (Tjmoutinho/Lactobacillus), a genome-scale metabolic model of Lacticaseibacillus casei W56: 6 reactions and 1 gene.
The model file names no subsystems; reactions are grouped by the subsystem or pathway that their identifiers have in BiGG, VMH, KEGG or MetaCyc, so a group may be only a fragment of its pathway.

- 4-Coumaroyl-CoA + Pelargonin ⇌ CoA + Pelargonidin 3-O-beta-D-glucoside 5-O-(6-coumaroyl-beta-D-glucoside) in the cytosol. hydroxycinnamoyl-CoA:anthocyanidin 3,5-diglucoside 5-O-glucoside-6'''-O-hydroxycinnamoyltransferase (EC 2.3.1.153), encoded by 1215914_._3_._peg_._2820.
- Caffeoyl-CoA + Cyanin ⇌ CoA + Cyanidin 3-glucoside 5-caffeoylglucoside in the cytosol. hydroxycinnamoyl-CoA:anthocyanidin 3,5-diglucoside 5-O-glucoside-6'''-O-hydroxycinnamoyltransferase (EC 2.3.1.153), encoded by 1215914_._3_._peg_._2820.
- Caffeoyl-CoA + Delphin ⇌ CoA + Delphinidin 3-glucoside 5-caffoyl-glucoside in the cytosol. hydroxycinnamoyl-CoA:anthocyanidin 3,5-diglucoside 5-O-glucoside-6'''-O-hydroxycinnamoyltransferase (EC 2.3.1.153), encoded by 1215914_._3_._peg_._2820.
- 4-Coumaroyl-CoA + Delphin ⇌ CoA + Delphinidin 3-O-beta-D-glucoside 5-O-(6-coumaroyl-beta-D-glucoside) in the cytosol. hydroxycinnamoyl-CoA:anthocyanidin 3,5-diglucoside 5-O-glucoside-6'''-O-hydroxycinnamoyltransferase (EC 2.3.1.153), encoded by 1215914_._3_._peg_._2820.
- Caffeoyl-CoA + Pelargonin ⇌ CoA + Pelargonidin 3-glucoside 5-caffeoylglucoside in the cytosol. hydroxycinnamoyl-CoA:anthocyanidin 3,5-diglucoside 5-O-glucoside-6'''-O-hydroxycinnamoyltransferase (EC 2.3.1.153), encoded by 1215914_._3_._peg_._2820.
- 4-Coumaroyl-CoA + Cyanin ⇌ CoA + Cyanidin 3-O-beta-D-glucoside 5-O-(6-coumaroyl-beta-D-glucoside) in the cytosol. hydroxycinnamoyl-CoA:anthocyanidin 3,5-diglucoside 5-O-glucoside-6'''-O-hydroxycinnamoyltransferase (EC 2.3.1.153), encoded by 1215914_._3_._peg_._2820.

Subsystem: Anthocyanin biosynthesis